A KEGG organism pathway
Organism: Calothrix sp. 336/3 (Prokaryotes > Bacteria > Cyanobacteriota > Calothrix)
Derived from the reference map by orthology, which does not show that the pathway is active here.

[Reaction sequence 1]
1. L-Glutamate => L-Glutamyl 5-phosphate. ATP + L-Glutamate <=> ADP + L-Glutamyl 5-phosphate (R00239, EC 2.7.2.11). Catalysed by glutamate 5-kinase: IJ00_25250.
2. L-Glutamyl 5-phosphate => L-Glutamate 5-semialdehyde. L-Glutamate 5-semialdehyde + Orthophosphate + NADP+ <=> L-Glutamyl 5-phosphate + NADPH + H+ (R03313, EC 1.2.1.41). Catalysed by glutamate-5-semialdehyde dehydrogenase: IJ00_07140, IJ00_15845.
3. L-Glutamate 5-semialdehyde <=> (S)-1-Pyrroline-5-carboxylate. L-Glutamate 5-semialdehyde <=> (S)-1-Pyrroline-5-carboxylate + H2O (R03314). Non-enzymatic.
4. (S)-1-Pyrroline-5-carboxylate <=> L-Proline. L-Proline + NADP+ <=> (S)-1-Pyrroline-5-carboxylate + NADPH + H+ (R01251, EC 1.5.1.2). Catalysed by pyrroline-5-carboxylate reductase: IJ00_14165.

[Reaction sequence 2]
1. L-Proline => (S)-1-Pyrroline-5-carboxylate. L-Proline + Quinone <=> (S)-1-Pyrroline-5-carboxylate + Hydroquinone (R01253, EC 1.5.5.2). Catalysed by RHH-type transcriptional regulator, proline utilization regulon repressor / proline dehydrogenase / delta 1-pyrroline-5-carboxylate dehydrogenase: IJ00_05975.
2. (S)-1-Pyrroline-5-carboxylate <=> L-Glutamate 5-semialdehyde. L-Glutamate 5-semialdehyde <=> (S)-1-Pyrroline-5-carboxylate + H2O (R03314). Non-enzymatic.
3. L-Glutamate 5-semialdehyde => L-Glutamate. L-Glutamate 5-semialdehyde + NADP+ + H2O <=> L-Glutamate + NADPH + H+ (R13148, EC 1.2.1.88). Catalysed by RHH-type transcriptional regulator, proline utilization regulon repressor / proline dehydrogenase / delta 1-pyrroline-5-carboxylate dehydrogenase: IJ00_05975.

[Reaction sequence 3 (genes listed for only part of it)]
1. L-Arginine => Agmatine. L-Arginine <=> Agmatine + CO2 (R00566, EC 4.1.1.19). Catalysed by arginine decarboxylase: IJ00_21130.
2. Agmatine => Putrescine. Agmatine + H2O <=> Putrescine + Urea (R01157, EC 3.5.3.11). Catalysed by agmatinase: IJ00_21040.
3. New starting compound: S-Adenosyl-L-methionine => S-Adenosylmethioninamine. Reaction R00178. No gene is listed for this step.
4. S-Adenosylmethioninamine + Putrescine => Spermidine. Reaction R01920. No gene is listed for this step.

[Further reactions]
- N4-Acetylaminobutanal => 4-Acetamidobutanoate. N4-Acetylaminobutanal + NAD+ + H2O <=> 4-Acetamidobutanoate + NADH + H+ (R05050, EC 1.2.1.3). Catalysed by aldehyde dehydrogenase (NAD+): IJ00_11675.
- (S)-1-Pyrroline-5-carboxylate <=> L-Proline. L-Proline + NAD+ <=> (S)-1-Pyrroline-5-carboxylate + NADH + H+ (R01248, EC 1.5.1.2). Catalysed by pyrroline-5-carboxylate reductase: IJ00_14165.
- L-Arginine => L-Ornithine. L-Arginine + 2 H2O <=> L-Ornithine + CO2 + 2 Ammonia (R13308, EC 3.5.3.27). Catalysed by arginine dihydrolase / ornithine cyclodeaminase: IJ00_24475.
- 4-Guanidinobutanamide => 4-Guanidinobutanoate. 4-Guanidinobutanamide + H2O <=> 4-Guanidinobutanoate + Ammonia (R03180, EC 3.5.1.4). Catalysed by amidase: IJ00_03310, IJ00_04670.
- 4-Aminobutyraldehyde => 4-Aminobutanoate. 4-Aminobutyraldehyde + NADP+ + H2O <=> 4-Aminobutanoate + NADPH + H+ (R01986, EC 1.2.1.3). Catalysed by aldehyde dehydrogenase (NAD+): IJ00_11675.
- 4-Aminobutyraldehyde => 4-Aminobutanoate. 4-Aminobutyraldehyde + NAD+ + H2O <=> 4-Aminobutanoate + NADH + H+ (R02549, EC 1.2.1.3). Catalysed by aldehyde dehydrogenase (NAD+): IJ00_11675.
- Creatinine <=> Creatine. Creatinine + H2O <=> Creatine (R01884, EC 3.5.2.10). Catalysed by creatinine amidohydrolase: IJ00_16390, IJ00_19915.
- Creatinine => N-Methylhydantoin. Creatinine + H2O <=> N-Methylhydantoin + Ammonia (R02922, EC 3.5.4.21). Catalysed by cytosine/creatinine deaminase: IJ00_23335.
- L-Glutamate 5-semialdehyde => L-Glutamate. L-Glutamate 5-semialdehyde + NAD+ + H2O <=> L-Glutamate + NADH + H+ (R00245, EC 1.2.1.88). Catalysed by RHH-type transcriptional regulator, proline utilization regulon repressor / proline dehydrogenase / delta 1-pyrroline-5-carboxylate dehydrogenase: IJ00_05975.
- (S)-1-Pyrroline-5-carboxylate => L-Glutamate. (S)-1-Pyrroline-5-carboxylate + NAD+ + 2 H2O <=> L-Glutamate + NADH + H+ (R00707, EC 1.2.1.88). Catalysed by RHH-type transcriptional regulator, proline utilization regulon repressor / proline dehydrogenase / delta 1-pyrroline-5-carboxylate dehydrogenase: IJ00_05975.
- L-1-Pyrroline-3-hydroxy-5-carboxylate => Hydroxyproline. Hydroxyproline + NAD+ <=> L-1-Pyrroline-3-hydroxy-5-carboxylate + NADH + H+ (R03291, EC 1.5.1.2). Catalysed by pyrroline-5-carboxylate reductase: IJ00_14165.
- L-1-Pyrroline-3-hydroxy-5-carboxylate => Hydroxyproline. Hydroxyproline + NADP+ <=> L-1-Pyrroline-3-hydroxy-5-carboxylate + NADPH + H+ (R03293, EC 1.5.1.2). Catalysed by pyrroline-5-carboxylate reductase: IJ00_14165.
- L-4-Hydroxyglutamate semialdehyde => L-erythro-4-Hydroxyglutamate. L-erythro-4-Hydroxyglutamate + NADH + H+ <=> L-4-Hydroxyglutamate semialdehyde + NAD+ + H2O (R05051, EC 1.2.1.88). Catalysed by RHH-type transcriptional regulator, proline utilization regulon repressor / proline dehydrogenase / delta 1-pyrroline-5-carboxylate dehydrogenase: IJ00_05975.
- L-erythro-4-Hydroxyglutamate => (4R)-4-Hydroxy-2-oxoglutarate. L-erythro-4-Hydroxyglutamate + 2-Oxoglutarate <=> (4R)-4-Hydroxy-2-oxoglutarate + L-Glutamate (R05052, EC 2.6.1.1). Catalysed by aspartate aminotransferase: IJ00_16395.
- L-1-Pyrroline-3-hydroxy-5-carboxylate => L-erythro-4-Hydroxyglutamate. L-1-Pyrroline-3-hydroxy-5-carboxylate + NAD+ + 2 H2O <=> L-erythro-4-Hydroxyglutamate + NADH + H+ (R04444, EC 1.2.1.88). Catalysed by RHH-type transcriptional regulator, proline utilization regulon repressor / proline dehydrogenase / delta 1-pyrroline-5-carboxylate dehydrogenase: IJ00_05975.
- L-1-Pyrroline-3-hydroxy-5-carboxylate => L-erythro-4-Hydroxyglutamate. L-1-Pyrroline-3-hydroxy-5-carboxylate + NADP+ + 2 H2O <=> L-erythro-4-Hydroxyglutamate + NADPH + H+ (R04445, EC 1.2.1.88). Catalysed by RHH-type transcriptional regulator, proline utilization regulon repressor / proline dehydrogenase / delta 1-pyrroline-5-carboxylate dehydrogenase: IJ00_05975.
- L-Ornithine <=> L-Proline. L-Ornithine <=> L-Proline + Ammonia (R00671, EC 4.3.1.12). Catalysed by arginine dihydrolase / ornithine cyclodeaminase: IJ00_24475.
- Peptide => L-Proline. Peptide + H2O <=> L-Proline + Peptide (R00135, EC 3.4.11.5). Catalysed by proline iminopeptidase: IJ00_02940.

The pathway described above: Arginine and proline metabolism - Calothrix sp. 336/3
KEGG pathway calh00330
Class: Metabolism > Amino acid metabolism

[Modules complete in this genome]
- Proline biosynthesis, glutamate => proline (M00015)
- Proline degradation, proline => glutamate (M00970)
